Starch and sucrose metabolism in an organism or community that the file does not name
Subsystem of allOutput (diCenzo-GC/S_meliloti_pSymA_swapping), a genome-scale metabolic model of an organism or community that the file does not name. It holds 10 reactions and 7 genes.
The model file names no subsystems; reactions are grouped by the subsystem or pathway that their identifiers have in BiGG, VMH, KEGG or MetaCyc, so a group may be only a fragment of its pathway.

1. cellobiose glucohydrolase, EC 3.2.1.21
   H2O + CELB ⇌ 2 beta-D-Glucose  (cytosol)
   Genes: Annotation_Ak83.CDS.13753

2. gentiobiose glucohydrolase, EC 3.2.1.21
   H2O + Gentiobiose ⇌ 2 beta-D-Glucose  (cytosol)
   Genes: Annotation_Ak83.CDS.13753

3. salicin glucohydrolase, EC 3.2.1.21
   H2O + Salicin ⇌ beta-D-Glucose + SALC  (cytosol)
   Genes: Annotation_Ak83.CDS.13753

4. alpha D Glucoside glucohydrolase maltose, EC 3.2.1.20
   H2O + Maltose → 2 D-Glucose  (cytosol)
   Genes: Annotation_Ak83.CDS.13261 or Annotation_Ak83.CDS.11208

5. alpha D Glucoside glucohydrolase sucrose, EC 3.2.1.20
   H2O + Sucrose → D-Glucose + D-Fructose  (cytosol)
   Genes: Annotation_Ak83.CDS.13261 or Annotation_Ak83.CDS.11208

6. UDP-D-glucuronate carboxy-lyase, EC 4.1.1.35
   H+ + UDPglucuronate ⇌ CO2 + UDP-xylose  (cytosol)
   Genes: Annotation_Ak83.CDS.9207

7. Trehalose-6-phosphate phosphohydrolase, EC 3.1.3.12
   H2O + Trehalose 6-phosphate → H+ + Phosphate + TRHL  (cytosol)
   Genes: unknown gene

8. Maltose alpha-D-glucosylmutase, EC 5.4.99.16
   Maltose ⇌ TRHL  (cytosol)
   Genes: Annotation_Ak83.CDS.9549

9. ATP:alpha-D-glucose-1-phosphate adenyltransferase, EC 2.7.7.27
   ATP + Glucose-1-phosphate ⇌ PPi + ADPglucose  (cytosol)
   Genes: Annotation_Ak83.CDS.13707

10. CTP:D-glucose-1-phosphate cytidylyltransferase, EC 2.7.7.33
   Glucose-1-phosphate + CTP ⇌ PPi + CDP-glucose  (cytosol)
   Genes: Annotation_Ak83.CDS.9962